76123.5 (emmamglass/PATHGENN): Reactions with no subsystem
Organism: Hoylesella enoeca
86 reactions and 84 genes.
Gene identifiers with a prefix, such as peo:AS203_09335, appear to be sequence matches in KEGG and can belong to other species.

1. R05617_c
   14 Farnesylfarnesylgeraniol + 37 1-4-Dihydroxy-2-naphthoate <=> 47 2dmmq7 + 27 CO2 + 14 PPi + 135 H+  (cytosol)
   Genes: peo:AS203_09335

2. N-Acetylmuramoyl-Ala amidohydrolase, EC 3.5.1.28
   N-Acetylmuramoyl-Ala + H2O <=> N-Acetyl-D-muramoate + L-Alanine  (cytosol)
   Genes: btn:BTF1_32901 or stj:SALIVA_1009 or gka:GK0549 or lys:LBYS11_15145 or peo:AS203_06505 or asf:SFBM_0237 or cno:NT01CX_2157 or ocb:CV093_18635

3. Protein biosynthesis
   0.5 L-Alanine + 0.25 L-Arginine + 0.5 L-Asparagine + 0.5 L-Aspartate + 0.05 L-Cysteine + 0.25 L-Glutamine + 0.5 L-Glutamate + 0.5 Glycine + 0.05 L-Histidine + 0.5 L-Isoleucine + 0.5 L-Leucine + 0.5 L-Lysine + 0.25 L-Methionine + 0.5 L-Phenylalanine + 0.25 L-Proline + 0.5 L-Serine + 0.5 L-Threonine + 0.05 L-Tryptophan + 0.25 L-Tyrosine + 0.5 L-Valine + H2O + 20 ATP => Protein biosynthesis + 20 ADP + 20 Phosphate  (cytosol)

4. Biomass Reaction
   0.4 Protein biosynthesis + 0.15 RNA transcription + 0.05 DNA replication + 0.05 Lipid + 0.2 Cofactor Pool + 20 H2O + 20 ATP => Biomass + 20 ADP + 20 Phosphate  (cytosol)

5. Pled, EC 2.7.7.65
   2 GTP <=> cdiGMP + 2 PPi + 2 H+  (cytosol)
   Genes: pep:AQ505_20000 or mpy:Mpsy_1340 or chit:FW415_19480 or tjr:TherJR_1765 or acp:A2cp1_1566

6. Phosphodiesterase (Misleading), EC 3.1.4.52
   H2O + cdiGMP <=> 5'-Phosphoguanylyl(3'->5')guanosine + H+  (cytosol)
   Genes: vcl:VCLMA_A1440

7. 3'(2'),5'-BISPHOSPHATE-NUCLEOTIDASE-RXN, EC 3.1.3.7
   Adenosine 3-5-bisphosphate + H2O => Phosphate + AMP  (cytosol)
   Genes: peo:AS203_08690 or kst:KSMBR1_2007 or dat:HRM2_10850

8. 4-O-beta-D-mannopyranosyl-D-glucopyranose:phosphate alpha-D-mannosyltransferase, EC 2.4.1.281
   D-Mannose1-phosphate + ALPHA-D-GLUCOSE => (Glc)1 (Man)1 + Phosphate  (cytosol)
   Genes: rmr:Rmar_2440

9. Fructokinase, EC 2.7.1.1, 2.7.1.4
   ATP + D-Fructose <=> D-fructose-6-phosphate + ADP + H+  (cytosol)
   Genes: peo:AS203_11330

10. 1.3.1.10-RXN, EC 1.3.1.104, 1.3.1.39
   Acyl-[acyl-carrier protein] + NADP <=> trans-2,3-Dehydroacyl-[acyl-carrier protein] + NADPH + H+  (cytosol)
   Genes: peo:AS203_11290

11. dTDPglucose 4-epimerase, EC 5.1.3.2
   dTDPglucose <=> dTDP-galactose  (cytosol)
   Genes: peo:AS203_06630 or bvs:BARVI_07710

12. Udp-N-Acetyl-D-Galactosamine:D-Glucuronyl-N-Acetyl-1,3-Beta-D-Galactosaminylproteoglycan Beta-1,4-N-Acetylgalactosaminyltransferase, EC 2.4.1.175
   D-Glucuronyl-N-acetyl-1,3-beta-D-galactosaminylproteoglycan + UDP-N-acetyl-D-galactosamine <=> N-Acetyl-beta-D-galactosaminyl-1,4-beta-D-glucuronyl-N-acetyl-1,3- beta-D-galactosaminylproteoglycan + UDP  (cytosol)
   Genes: this:HZT40_01820 or aym:YM304_30210 or this:HZT40_01845

13. 2-oxoglutarate synthase, EC 1.2.7.3
   CO2 + H+ + Succinyl-CoA + Reducedferredoxin <=> CoA + 2-Oxoglutarate + Oxidizedferredoxin  (cytosol)
   Genes: peo:AS203_09520 or peo:AS203_09525 or peo:AS203_00300 or peo:AS203_09530 or peo:AS203_00305 or peo:AS203_09515

14. (FeFe)-hydrogenase, EC 1.12.7.2, 1.12.99.-
   2 H+ + 2 Reducedferredoxin <=> 2 Oxidizedferredoxin + H2  (cytosol)
   Genes: atm:ANT_22050 or emi:Emin_1130

15. rxn41598_c, EC 1.18.6.2
   12 Reduced-ferredoxins + 40 H2O + 40 ATP + N2 <=> 12 Oxidized-ferredoxins + 40 ADP + 40 Phosphate + 2 NH3 + 26 H+ + 3 H2  (cytosol)

16. Udp Glucose Nad 6 Oxidoreductase
   H2O + NAD + UDP-glucose => NADH + 4 H+ + UDPglucuronate  (cytosol)
   Genes: peo:AS203_05715

17. Alpha-D-Glucuronate:N-Acetyl-Beta-D-Galactosaminyl-(1->4)-Beta-D-Glucuronosyl-Proteoglycan 3-Beta-Glucuronosyltransferase, EC 2.4.1.226
   N-Acetyl-beta-D-galactosaminyl-(1->4)-beta-D- glucuronosylproteoglycan + UDPglucuronate <=> beta-D-Glucuronosyl-(1->3)-N-acetyl-beta-D-galactosaminyl-(1->4)- beta-D-glucuronosylproteoglycan + UDP  (cytosol)
   Genes: this:HZT40_01820 or aym:YM304_30210 or this:HZT40_01845

18. Dihydrolipoamide Dehydrogenase, EC 1.8.1.4
   Dihydrolipoamide + NAD <=> Lipoamide + NADH + H+  (cytosol)
   Genes: peo:AS203_07195

19. 3-Methyl-2-Oxobutanoate:Lipoamide Oxidoreductase(Decarboxylating And Acceptor-2-Methylpropanoylating), EC 1.2.4.4
   H+ + 3-Methyl-2-oxobutanoate + Lipoamide => S-(2-Methylpropionyl)-dihydrolipoamide + CO2  (cytosol)
   Genes: stq:Spith_2022

20. 2-oxoisovalerate dehydrogenase, putative / 3-methyl-2-oxobutanoate dehydrogenase, putative / branched-chain alpha-keto acid dehydrogenase E1 alpha subunit, putative, EC 1.2.4.4
   2-Oxo-3-methylvalerate + H+ + Lipoamide <=> S-(2-Methylbutanoyl)-dihydrolipoamide + CO2  (cytosol)
   Genes: stq:Spith_2022

21. ATP:N-acetyl-D-glucosamine 1-phosphotransferase, EC 2.7.1.162
   ATP + N-Acetyl-beta-D-glucosamine <=> 2-acetamido-2-deoxy-1-O-phosphonato-alpha-D-glucopyranose + ADP + H+  (cytosol)
   Genes: peo:AS203_04965 or neo:CYG48_15155

22. ATP:N-acetyl-D-hexosamine 1-phosphotransferase, EC 2.7.1.162
   N-Acetyl-D-hexosamine + ATP <=> 2-acetamido-2-deoxy-1-O-phosphonato-alpha-D-glucopyranose + ADP + H+  (cytosol)
   Genes: arca:HC352_08700

23. NADH:(quinone-acceptor) oxidoreductase, EC 1.6.5.2
   Vitamin K + NADH + H+ <=> Reduced Vitamin K + NAD  (cytosol)
   Genes: dml:Dmul_08400

24. Alpha-Amylase, Amy3, Putative / 1,4-Alpha-D-Glucan Glucanohydrolase, Putative, EC 3.2.1.1
   Starch <=> Dextrin  (cytosol)
   Genes: peo:AS203_02235 or gea:GARCT_00683 or peo:AS203_00960

25. 4-(phosphonooxy)threonine:NAD oxidoreductase, EC 1.1.1.262
   NAD + 4-(Phosphonooxy)-threonine => NADH + CO2 + 3-Amino-2-oxopropyl phosphate  (cytosol)
   Genes: peo:AS203_07715

26. Monocarboxylic acid amide amidohydrolase, EC 3.5.1.4
   Monocarboxylic acid amide + H2O <=> Carboxylic acid + NH3  (cytosol)
   Genes: lagg:B0E33_10030 or vei:Veis_0353

27. Hydrogen Sulfide Nadp Oxidoreductase
   3 H2O + NADP + H2S <=> NADPH + 5 H+ + Sulfite  (cytosol)
   Genes: lfu:HR49_05295 or sse:Ssed_3767 or rpc:RPC_0660

28. O3-Acetyl-L-serine acetate-lyase (adding hydrogen sulfide), EC 2.5.1.47, 2.5.1.49
   H2S2O3 + O-Acetyl-L-serine + trdrd <=> Acetate + H+ + Sulfite + L-Cysteine + trdox  (cytosol)
   Genes: pfla:Pflav_073950 or peo:AS203_01370

29. 2'-Deoxyribonucleoside Triphosphate:Oxydized-Thioredoxin 2'-Oxidoreductase, EC 1.17.4.2
   2'-Deoxyribonucleoside triphosphate + H2O + trdox <=> Ribonucleoside triphosphate + trdrd  (cytosol)
   Genes: cfm:BJL90_04050

30. UDP-N-acetyl-D-glucosamine:protein-O-beta-N-acetyl-D-glucosaminyl transferase, EC 2.4.1.255
   [Protein]-L-serine + UDP-N-acetylglucosamine <=> [Protein]-3-O-(N-acetyl-D-glucosaminyl)-L-serine + UDP  (cytosol)
   Genes: maes:Ga0123461_0180 or mana:MAMMFC1_02625

31. rxn02425
   L-methylmalonyl-CoA + H2O => Methylmalonate + CoA + H+  (cytosol)
   Genes: sulz:C1J03_12340

32. CTP:tRNA cytidylyltransferase, EC 2.7.7.72
   tRNA with a 3' cytidine + CTP <=> tRNA with a 3' CC + PPi + H+  (cytosol)
   Genes: jda:BW727_100661 or gfo:GFO_2283

33. ATP:tRNA adenylyltransferase, EC 2.7.7.72
   tRNA with a 3' CC + ATP <=> tRNA with a 3' CCA end + PPi + H+  (cytosol)
   Genes: jda:BW727_100661 or gfo:GFO_2283

34. tRNA-guanine:queuine tRNA-ribosyltransferase, EC 2.4.2.29
   Base Q + tRNA guanine <=> tRNA queuine + Guanine  (cytosol)
   Genes: psf:PSE_3210 or peo:AS203_08110

35. Atp:L-Selenomethione S-Adenosyltransferase, EC 2.5.1.6
   H2O + ATP + Selenomethionine <=> Se-Adenosylselenomethionine + Phosphate + PPi + H+  (cytosol)
   Genes: peo:AS203_12145 or peo:AS203_05555

36. [enzyme]-S-sulfanylcysteine:tRNA-uridine sulfurtransferase(ATP-hydrolysing), EC 2.8.1.4
   tRNA uridine + C15812 + ATP <=> tRNA containing s2U + C15811 + PPi + AMP  (cytosol)
   Genes: bun:Bun01g_20160

37. Purine-Nucleoside:Phosphate Ribosyltransferase, EC 2.4.2.1
   Purine + Ribose 1-phosphate => Nebularine + Phosphate  (cytosol)
   Genes: peo:AS203_02085

38. 4-amino-4-deoxy-alpha-L-arabinopyranosyl ditrans,octacis-undecaprenyl phosphate:KDO2-lipid A 4-amino-4-deoxy-alpha-L-arabinopyranosyltransferase, EC 2.4.2.43
   Undecaprenyl phosphate alpha-L-Ara4N + kdo2-lipid a <=> alpha-Kdo-(2->4)-alpha-Kdo-(2->6)-[4-P-L-Ara4N]-lipid A + (2Z,6Z,10Z,14Z,18Z,22Z,26Z,30Z,34E,38E)-3,7,11,15,19,23,27,31,35,39,43-undecamethyltetratetraconta-2,6,10,14,18,22,26,30,34,38,42-undecaen-1-yl phosphate  (cytosol)
   Genes: mfn:Ga0123462_0683

39. UDP-glucose:ditrans,octacis-undecaprenyl-phosphate glucose phosphotransferase, EC 2.7.8.31
   (2Z,6Z,10Z,14Z,18Z,22Z,26Z,30Z,34E,38E)-3,7,11,15,19,23,27,31,35,39,43-undecamethyltetratetraconta-2,6,10,14,18,22,26,30,34,38,42-undecaen-1-yl phosphate + UDP-glucose <=> alpha-D-Glucopyranosyl-diphospho-ditrans,octacis-undecaprenol + UMP  (cytosol)
   Genes: psuw:WQ53_08570

40. Undecaprenyl Phosphate-Alpha-L-Ara4N Transferase, EC 2.4.2.43
   Lipid IV(A) + Undecaprenyl phosphate alpha-L-Ara4N <=> Lipid IIA + (2Z,6Z,10Z,14Z,18Z,22Z,26Z,30Z,34E,38E)-3,7,11,15,19,23,27,31,35,39,43-undecamethyltetratetraconta-2,6,10,14,18,22,26,30,34,38,42-undecaen-1-yl phosphate  (cytosol)
   Genes: mfn:Ga0123462_0683

41. Undecaprenyl Phosphate-Alpha-L-Ara4N Transferase, EC 2.4.2.43
   kdo2-lipid iva + Undecaprenyl phosphate alpha-L-Ara4N <=> 4'-alpha-L-Ara4N-alpha-KDO-(2->4)-alpha-KDO-(2->6)-lipid IVA + (2Z,6Z,10Z,14Z,18Z,22Z,26Z,30Z,34E,38E)-3,7,11,15,19,23,27,31,35,39,43-undecamethyltetratetraconta-2,6,10,14,18,22,26,30,34,38,42-undecaen-1-yl phosphate  (cytosol)
   Genes: mfn:Ga0123462_0683

42. Protein N6 Octanoyl Lysine Sulfur Sulfurtransferase
   2 S + S-Adenosyl-L-methionine + Protein N6-(octanoyl)lysine <=> Protein N6-(lipoyl)lysine + L-Methionine + H+ + 5'-Deoxyadenosine  (cytosol)
   Genes: peo:AS203_11490

43. palmitoyl-UDP-glucosyltransferase (monoglucosyl)
   1,2-Diacyl-sn-glycerol dihexadecanoyl + UDP-glucose <=> Monoglucosyl-1,2 dipalmitoylglycerol + UDP  (cytosol)

44. palmitoyl-UDP-glucosyltransferase (diglucosyl)
   UDP-glucose + Monoglucosyl-1,2 dipalmitoylglycerol <=> Diglucosyl-1,2 dipalmitoylglycerol + UDP  (cytosol)

45. Lipid composition
   0.005 Phosphatidylglycerophosphate ditetradecanoyl + 0.005 Phosphatidylglycerol dioctadecanoyl + 0.005 Diglucosyl-1,2 dimyristoylglycerol + 0.005 Monoglucosyl-1,2 dimyristoylglycerol + 0.005 Phosphatidylglycerophosphate dihexadecanoyl + 0.005 Diglucosyl-1,2 dipalmitoylglycerol + 0.005 Monoglucosyl-1,2 dipalmitoylglycerol => Lipid  (cytosol)

46. Methenyltetrahydrofolate cyclohydrolase, EC 3.5.4.9
   H2O + 5-Methyltetrahydrofolate => 4 H+ + 10-Formyltetrahydrofolate  (cytosol)

47. Phosphatidylglycerol synthase (n-C16:0), EC 2.7.8.5
   CDP-1,2-dihexadecanoylglycerol + Glycerol-3-phosphate <=> Phosphatidylglycerophosphate dihexadecanoyl + CMP  (cytosol)

48. diacylglycerol kinase (n-C14:0), EC 2.7.1.107
   1,2-Diacyl-sn-glycerol ditetradecanoyl + ATP <=> 1,2-ditetradecanoyl-sn-glycerol 3-phosphate + ADP  (cytosol)

49. CDP-Diacylglycerol pyrophostatase (n-C14:0), EC 3.6.1.26
   CDP-1,2-ditetradecanoylglycerol + H2O <=> CMP + H+ + 1,2-ditetradecanoyl-sn-glycerol 3-phosphate  (cytosol)

50. myristoyl-1-acylglycerol-3-phosphate O-acyltransferase, EC 2.3.1.51
   H+ + Myristoyl-CoA + 1-tetradecanoyl-sn-glycerol 3-phosphate <=> CoA + 1,2-ditetradecanoyl-sn-glycerol 3-phosphate  (cytosol)

51. Glycerol-3-Phosphate: Acyl-Coa Acyltransferase (16:0), EC 2.3.1.15
   H+ + Glycerol-3-phosphate + Palmitoyl-CoA <=> 1-hexadecanoyl-sn-glycerol 3-phosphate + CoA  (cytosol)

52. palmitoyl-1-acylglycerol-3-phosphate O-acyltransferase, EC 2.3.1.51
   Palmitoyl-CoA + 1-hexadecanoyl-sn-glycerol 3-phosphate <=> 1,2-dihexadecanoyl-sn-glycerol 3-phosphate + CoA  (cytosol)

53. CDP-Diacylglycerol pyrophostatase (n-C16:0), EC 3.6.1.26
   CDP-1,2-dihexadecanoylglycerol + H2O <=> CMP + H+ + 1,2-dihexadecanoyl-sn-glycerol 3-phosphate  (cytosol)

54. diacylglycerol kinase (n-C16:0), EC 2.7.1.107
   ATP + 1,2-Diacyl-sn-glycerol dihexadecanoyl <=> ADP + 1,2-dihexadecanoyl-sn-glycerol 3-phosphate  (cytosol)

55. Myristicoyl-CoA desaturase (n-C14:0CoA -> n-C14:1CoA)
   NADPH + O2 + 2 H+ + Myristoyl-CoA <=> Tetradecenoyl-CoA + 2 H2O + NADP  (cytosol)

56. fatty acid oxidation (double bonds on even num. carbon), peroxisomal
   6 H2O + 6 NAD + NADPH + 6 O2 + 6 CoA + Tetradecenoyl-CoA <=> 6 NADH + NADP + 7 Acetyl-CoA + 6 H2O2 + 6 H+  (cytosol)

57. Cofactor Pool
   0.005 Pyridoxol + 0.005 Na+ + 0.005 Ca2+ + 0.005 K+ + 0.005 BIOT + 0.005 PAN + 0.005 Folate + 0.005 Nicotinamide + 0.005 ABEE + 0.005 Riboflavin + 0.005 Thiamin + 0.005 Co2+ + 0.005 Mn2+ + 0.005 Mg + 0.005 Fe2+ + 0.005 Cl- + 0.005 Acetyl-CoA + 0.0005 CoA + 0.0005 FAD + 0.005 NAD + 0.005 NADH + 0.005 NADP + 0.005 NADPH + 0.005 ATP + 0.005 ADP + 0.5 Phosphate + 0.005 PPi + 0.005 GTP + 0.005 GDP => Cofactor Pool  (cytosol)

58. Fatty acid oxidation (double bond on even num. carbon), peroxisomal
   8 H2O + 8 NAD + NADPH + 8 O2 + 8 CoA + Octadecenoyl-CoA <=> 8 NADH + NADP + 9 Acetyl-CoA + 8 H2O2 + 8 H+  (cytosol)

59. Fatty acid oxidation (double bond on even num. carbon), peroxisomal
   7 H2O + 7 NAD + NADPH + 7 O2 + 7 CoA + Hexadecenoyl-CoA <=> 7 NADH + NADP + 8 Acetyl-CoA + 7 H2O2 + 7 H+  (cytosol)

60. protoporphyrinogen oxidase (anaerobic), EC 1.3.3.4
   3 Fumarate + ProtoporphyrinogenIX <=> 3 Succinate + Protoporphyrin  (cytosol)

61. RNA transcription
   0.5 CTP + 0.5 UTP + 2 ATP + 0.5 GTP + H2O => RNA transcription + 2 ADP + 2 Phosphate + PPi  (cytosol)

62. Pyruvate decarboxylase, EC 4.1.1.1
   Glyoxalate + H+ <=> Formaldehyde + CO2  (cytosol)

63. myristoyl-glycerol-3-phosphate O-acyltransferase, EC 2.3.1.15
   Glycerol-3-phosphate + Myristoyl-CoA <=> 1-tetradecanoyl-sn-glycerol 3-phosphate + CoA  (cytosol)

64. rxn40643_c, EC 1.14.14.47
   4 O2 + 2 L-Arginine + 4 H+ + 3 Reduced-flavodoxins <=> 2 Citrulline + 4 H2O + 2 NO + 3 Oxidized-flavodoxins  (cytosol)

65. nitric oxide, NADPH2:oxygen oxidoreductase, EC 1.14.12.17
   NADPH + 2 O2 + 2 NO => NADP + H+ + 2 Nitrate  (cytosol)

66. Nitrite:Nitrite Oxidoreductase, EC 1.7.6.1
   3 Nitrite <=> H2O + H+ + Nitrate + 2 NO  (cytosol)

67. stearoyl-CoA desaturase (n-C18:0CoA -> n-C18:1CoA)
   strcoa + NADPH + O2 + 2 H+ <=> Octadecenoyl-CoA + 2 H2O + NADP  (cytosol)

68. DNA replication
   dATP + 0.5 dCTP + TTP + 0.5 dGTP + 4 ATP + H2O => DNA replication + 4 ADP + 4 Phosphate + PPi  (cytosol)

69. Palmitoyl-CoA desaturase (n-C16:0CoA -> n-C16:1CoA)
   NADPH + O2 + 2 H+ + Palmitoyl-CoA <=> Hexadecenoyl-CoA + 2 H2O + NADP  (cytosol)

70. Phosphatidylglycerol synthase (n-C18:0), EC 2.7.8.5
   Glycerol-3-phosphate + CDP-1,2-dioctadecanoylglycerol <=> Phosphatidylglycerophosphate dioctadecanoyl + CMP  (cytosol)

71. phosphatidylglycerol phosphate phosphatase (n-C18:0), EC 3.1.3.27
   H2O + Phosphatidylglycerophosphate dioctadecanoyl <=> Phosphate + H+ + Phosphatidylglycerol dioctadecanoyl  (cytosol)

72. Phosphatidylglycerol synthase (n-C14:0), EC 2.7.8.5
   Glycerol-3-phosphate + CDP-1,2-ditetradecanoylglycerol <=> CMP + Phosphatidylglycerophosphate ditetradecanoyl  (cytosol)

73. ASPAROXO-RXN, EC 2.6.1.-
   Glyoxalate + L-Asparagine <=> Glycine + 2-Oxosuccinamate  (cytosol)

74. Lumped Isoleucine Synthesis, EC 1.1.1.86, 4.2.1.9
   NADPH + H+ + 2-Aceto-2-hydroxybutanoate <=> H2O + NADP + 3MOP  (cytosol)

75. Sodium Pump, EC 3.6.3.9, 7.2.2.l
   H2O [extracellular] + ATP [cytosol] + 2 K+ [extracellular] + 3 Na+ [extracellular] <=> ADP [cytosol] + Phosphate [cytosol] + H+ [cytosol] + 2 K+ [cytosol] + 3 Na+ [cytosol]

76. CTP:Sedoheptulose 7-phosphate 1-phosphotransferase, EC 2.7.1.11
   CTP + Sedoheptulose7-phosphate <=> H+ + CDP + Sedoheptulose 1,7-bisphosphate  (cytosol)

77. myristoyl-UDP-glucosyltransferase (monoglucosyl)
   UDP-glucose + 1,2-Diacyl-sn-glycerol ditetradecanoyl <=> UDP + Monoglucosyl-1,2 dimyristoylglycerol  (cytosol)

78. myristoyl-UDP-glucosyltransferase (diglucosyl)
   UDP-glucose + Monoglucosyl-1,2 dimyristoylglycerol <=> UDP + Diglucosyl-1,2 dimyristoylglycerol  (cytosol)

79. nitrite oxidase
   O2 + 2 Nitrite => 2 H+ + 2 Nitrate  (cytosol)

80. Hydrogen selenide:NADP+ oxidoreductase, EC 1.8.1.2
   3 H2O + 3 NADPH + Selenide <=> 3 NADP + 10 H+ + Selenite  (cytosol)

81. AMP,sulfite:(acceptor) oxidoreductase, EC 1.8.99.2
   2 Cytochrome c3+ + Selenite + AMP <=> 2 Cytochrome c2+ + Adenylylselenate  (cytosol)
   Genes: lfc:LFE_1827

82. Cytochrome C Oxidase, EC 1.7.2.1, 1.9.3.1
   O2 + 4 H+ + 4 Cytochrome c2+ <=> 2 H2O + 4 Cytochrome c3+  (cytosol)
   Genes: hhy:Halhy_4875 or bxb:DR64_1849

83. ATP:adenylylsulfate 3'-phosphotransferase, EC 2.7.1.25
   ATP + Adenylylselenate <=> 3'-Phosphoadenylylselenate + ADP + H+  (cytosol)
   Genes: apb:SAR116_1532 or bob:GN304_01215 or nde:NIDE0411 or alus:STSP2_00020 or kna:B0W47_02390

84. Cyanoglycoside glucohydrolase, EC 3.2.1.21
   Cyanoglycoside + H2O <=> Cyanohydrin + D-Glucose  (cytosol)
   Genes: peo:AS203_04375 or peo:AS203_10110 or boa:Bovatus_02460

85. B-Galactosidase, EC 3.2.1.108, 3.2.1.23
   Galactose + D-Glucose => LACT + H2O  (cytosol)
   Genes: alus:STSP2_02529 or lrs:PX52LOC_03356 or chg:AXF12_02495 or pbk:Back11_57910 or peo:AS203_11800 or peo:AS203_11260

86. UDPglucose:(S)-4-hydroxymandelonitrile beta-D-glucosyltransferase, EC 2.4.1.178, 2.4.1.63, 2.4.1.85
   UDP-glucose + Cyanohydrin <=> Cyanoglycoside + UDP  (cytosol)

Genes: lfc:LFE_1827, apb:SAR116_1532, bob:GN304_01215, nde:NIDE0411, alus:STSP2_00020, kna:B0W47_02390, peo:AS203_09335, peo:AS203_04375, peo:AS203_10110, boa:Bovatus_02460, btn:BTF1_32901, stj:SALIVA_1009, gka:GK0549, lys:LBYS11_15145, peo:AS203_06505, asf:SFBM_0237, cno:NT01CX_2157, ocb:CV093_18635, pep:AQ505_20000, mpy:Mpsy_1340, chit:FW415_19480, tjr:TherJR_1765, acp:A2cp1_1566, peo:AS203_08690, kst:KSMBR1_2007, dat:HRM2_10850, psuw:WQ53_08570, rmr:Rmar_2440, peo:AS203_11330, peo:AS203_11290, peo:AS203_06630, bvs:BARVI_07710, this:HZT40_01820, aym:YM304_30210, this:HZT40_01845, peo:AS203_09520, peo:AS203_09525, peo:AS203_00300, peo:AS203_09530, peo:AS203_00305, peo:AS203_09515, peo:AS203_05715, peo:AS203_07195, peo:AS203_04965, neo:CYG48_15155, dml:Dmul_08400, vcl:VCLMA_A1440, alus:STSP2_02529, lrs:PX52LOC_03356, chg:AXF12_02495, pbk:Back11_57910, peo:AS203_11800, peo:AS203_11260, peo:AS203_02235, gea:GARCT_00683, peo:AS203_00960, pfla:Pflav_073950, peo:AS203_01370, hhy:Halhy_4875, bxb:DR64_1849, arca:HC352_08700, peo:AS203_07715, lagg:B0E33_10030, vei:Veis_0353, atm:ANT_22050, emi:Emin_1130, lfu:HR49_05295, sse:Ssed_3767, rpc:RPC_0660, maes:Ga0123461_0180, mana:MAMMFC1_02625, sulz:C1J03_12340, stq:Spith_2022, cfm:BJL90_04050, jda:BW727_100661, gfo:GFO_2283, psf:PSE_3210, peo:AS203_08110, peo:AS203_12145, peo:AS203_05555, bun:Bun01g_20160, peo:AS203_02085, mfn:Ga0123462_0683, peo:AS203_11490